AGORA2 Bacillus cereus BAG6O 1: Bile acid metabolism
Organism: Bacillus cereus BAG6O 1
3 reactions and 26 genes.

1. Glycodeoxycholate hydrolysis by bile salt hydrolase (EC 3.5.1.24)
   Glycodeoxycholic Acid + H2O => deoxycholic acid + Glycine + H+  (extracellular space)
   Genes: WP_050552344.1 or IEK_RS16300 or WP_000540675.1 or IEK_RS27560 or WP_000499464.1 or WP_000716771.1 or IEK_RS09295 or WP_000402959.1 or WP_000135303.1 or WP_000753391.1 or IEK_RS22055 or IEK_RS04235 or IEK_RS01725 or IEK_RS09695 or IEK_RS24540 or WP_000874076.1 or WP_001240651.1 or WP_000405790.1 or WP_000472903.1 or IEK_RS14405 or IEK_RS11850 or WP_001181408.1 or IEK_RS01925 or WP_033659295.1

2. rxn03289
   3alpha,7alpha,12alpha,24-Tetrahydroxy-5beta-cholestanoyl-CoA + NAD+ <=> 3alpha,7alpha,12alpha-trihydroxy-24-oxo-5beta-cholestan-26-oyl-CoA(4-) + H+ + NADH  (cytosol)
   Genes: IEK_RS02680 or WP_000486372.1

3. Taurodeoxycholate hydrolysis by bile salt hydrolase (EC 3.5.1.24)
   H2O + Taurodeoxycholic acid => deoxycholic acid + Taurine  (extracellular space)
   Genes: IEK_RS27560 or WP_000716771.1 or IEK_RS09295 or WP_000499464.1 or WP_000402959.1 or IEK_RS04235 or WP_000135303.1 or IEK_RS22055 or WP_000753391.1 or WP_050552344.1 or IEK_RS16300 or WP_000540675.1 or WP_000405790.1 or WP_000472903.1 or WP_001240651.1 or IEK_RS14405 or IEK_RS11850 or WP_001181408.1 or WP_033659295.1 or IEK_RS01925 or IEK_RS01725 or IEK_RS09695 or IEK_RS24540 or WP_000874076.1

Genes: WP_050552344.1, IEK_RS16300, WP_000540675.1, IEK_RS27560, WP_000499464.1, WP_000716771.1, IEK_RS09295, WP_000402959.1, WP_000135303.1, WP_000753391.1, IEK_RS22055, IEK_RS04235, IEK_RS01725, IEK_RS09695, IEK_RS24540, WP_000874076.1, WP_001240651.1, WP_000405790.1, WP_000472903.1, IEK_RS14405, IEK_RS11850, WP_001181408.1, IEK_RS01925, WP_033659295.1, IEK_RS02680, WP_000486372.1